# Peroxisome - Corynebacterium pseudotuberculosis FRC41
KEGG pathway cpu04146
Organism: Corynebacterium pseudotuberculosis FRC41 (Prokaryotes > Bacteria > Actinomycetota > Corynebacterium)
Derived from the reference map by orthology, which does not show that the pathway is active here.
Class: Cellular Processes > Transport and catabolism

Peroxisomes are essential organelles that play a key role in redox signalling and lipid homeostasis. They contribute to many crucial metabolic processes such as fatty acid oxidation, biosynthesis of ether lipids and free radical detoxification. The biogenesis of peroxisomes starts with the early peroxins PEX3, PEX16 and PEX19 and proceeds via several steps. The import of membrane proteins into peroxisomes needs PEX19 for recognition, targeting and insertion via docking at PEX3. Matrix proteins in the cytosol are recognized by peroxisomal targeting signals (PTS) and transported to the docking complex at the peroxisomal membrane. Peroxisomes' deficiencies lead to severe and often fatal inherited peroxisomal disorders (PD). PDs are usually classified in two groups. The first group is disorders of peroxisome biogenesis which include Zellweger syndrome, and the second group is single peroxisomal enzyme deficiencies.

Genes:
- CPFRC_01315: AMP-binding protein [K01897; EC 6.2.1.3]
- CPFRC_07735: AMP-binding protein [K01897; EC 6.2.1.3]
- CPFRC_02735: NUDIX domain-containing protein [K03426; EC 3.6.1.22]
- CPFRC_02320: NADP-dependent isocitrate dehydrogenase [K00031; EC 1.1.1.42]
- CPFRC_00900: catalase [K03781; EC 1.11.1.6]
- CPFRC_03065: superoxide dismutase family protein [K04565; EC 1.15.1.1]
- CPFRC_10085: superoxide dismutase [K04564; EC 1.15.1.1]
